Fatty acid elongation in Vibrio splendidus (strain LGP32)
Subsystem of Path2Models BMID000000140212, a genome-scale metabolic model of Vibrio splendidus (strain LGP32). It holds 25 reactions and 14 genes.
The model assigns no subsystems; reactions are grouped by the KEGG pathway of their KEGG reaction, so a group may be only a fragment of its pathway. Arrows are two-way because the pipeline did not curate directions.

1. butanoyl-CoA:acetyl-CoA C-butanoyltransferase, EC 2.3.1.155, 2.3.1.16, 2.3.1.9
   CoA + 3-oxohexanoyl-CoA <-> acetyl-CoA(4-) + butanoyl-CoA  (intracellular)
   Genes: VS_II0585 or VS_0040 or VS_0864

2. Hexanoyl-CoA:acetyl-CoA C-acyltransferase, EC 2.3.1.155, 2.3.1.16, 2.3.1.9
   CoA + 3-oxooctanoyl-CoA <-> acetyl-CoA(4-) + hexanoyl-CoA  (intracellular)
   Genes: VS_0040 or VS_0864

3. Octanoyl-CoA:acetyl-CoA C-acyltransferase, EC 2.3.1.155, 2.3.1.16, 2.3.1.9
   CoA + 3-oxodecanoyl-CoA <-> acetyl-CoA(4-) + octanoyl-CoA(4-)  (intracellular)
   Genes: VS_0040 or VS_0864

4. Decanoyl-CoA:acetyl-CoA C-acyltransferase, EC 2.3.1.155, 2.3.1.16, 2.3.1.9
   CoA + 3-oxolauroyl-CoA <-> acetyl-CoA(4-) + decanoyl-CoA  (intracellular)
   Genes: VS_0040 or VS_0864

5. Lauroyl-CoA:acetyl-CoA C-acyltransferase, EC 2.3.1.155, 2.3.1.16, 2.3.1.9
   CoA + 3-oxotetradecanoyl-CoA <-> acetyl-CoA(4-) + lauroyl-CoA(4-)  (intracellular)
   Genes: VS_0040 or VS_0864

6. myristoyl-CoA:acetylCoA C-myristoyltransferase, EC 2.3.1.155, 2.3.1.16, 2.3.1.9
   CoA + 3-oxopalmitoyl-CoA(4-) <-> acetyl-CoA(4-) + myristoyl-CoA(4-)  (intracellular)
   Genes: VS_0040 or VS_0864

7. trans-Tetradec-2-enoyl-CoA reductase, EC 1.3.1.38, 1.3.1.8
   H(+) + NADPH + trans-tetradec-2-enoyl-CoA <-> myristoyl-CoA(4-) + NADP(+)  (intracellular)
   Genes: VS_2322

8. hexadecanoyl-CoA:NADP+ trans-2-oxidoreductase, EC 1.3.1.38, 1.3.1.8
   H(+) + (E)-hexadec-2-enoyl-CoA + NADPH <-> NADP(+) + palmitoyl-CoA  (intracellular)
   Genes: VS_2322

9. trans-Dodec-2-enoyl-CoA reductase, EC 1.3.1.38, 1.3.1.8
   H(+) + NADPH + trans-dodec-2-enoyl-CoA(4-) <-> lauroyl-CoA(4-) + NADP(+)  (intracellular)
   Genes: VS_2322

10. trans-Dec-2-enoyl-CoA reductase, EC 1.3.1.38, 1.3.1.8
   H(+) + trans-dec-2-enoyl-CoA + NADPH <-> decanoyl-CoA + NADP(+)  (intracellular)
   Genes: VS_2322

11. trans-Oct-2-enoyl-CoA reductase, EC 1.3.1.38, 1.3.1.8
   H(+) + NADPH + trans-oct-2-enoyl-CoA <-> octanoyl-CoA(4-) + NADP(+)  (intracellular)
   Genes: VS_2322

12. trans-Hex-2-enoyl-CoA reductase, EC 1.3.1.38, 1.3.1.8
   H(+) + NADPH + trans-hex-2-enoyl-CoA <-> NADP(+) + hexanoyl-CoA  (intracellular)
   Genes: VS_2322

13. Palmitoyl-CoA hydrolase, EC 3.1.2.2, 3.1.2.22
   H2O + palmitoyl-CoA <-> H(+) + palmitate + CoA  (intracellular)
   Genes: VS_1148 or VS_2166 or VS_II0759 or VS_0387 or VS_2220 or MetaCyc_GH64_1118_MONOMER or MetaCyc_GH64_2154_MONOMER

14. (S)-hydroxyhexanoyl-CoA:NAD+ oxidoreductase, EC 1.1.1.211, 1.1.1.35
   H(+) + NADH(2-) + 3-oxohexanoyl-CoA <-> (S)-3-hydroxyhexanoyl-CoA + NAD(+)  (intracellular)
   Genes: VS_0041 or VS_0865

15. (S)-Hydroxyhexanoyl-CoA hydro-lyase, EC 4.2.1.-, 4.2.1.17, 4.2.1.74
   H2O + trans-hex-2-enoyl-CoA <-> (S)-3-hydroxyhexanoyl-CoA  (intracellular)
   Genes: VS_0041 or VS_0865

16. (S)-hydroxyoctanoyl-CoA:NAD+ oxidoreductase, EC 1.1.1.211, 1.1.1.35
   H(+) + NADH(2-) + 3-oxooctanoyl-CoA <-> (S)-3-hydroxyoctanoyl-CoA + NAD(+)  (intracellular)
   Genes: VS_0041 or VS_0865

17. (S)-Hydroxyoctanoyl-CoA hydro-lyase, EC 4.2.1.17, 4.2.1.74
   H2O + trans-oct-2-enoyl-CoA <-> (S)-3-hydroxyoctanoyl-CoA  (intracellular)
   Genes: VS_0041 or VS_0865

18. (S)-hydroxydecanoyl-CoA:NAD+ oxidoreductase, EC 1.1.1.211, 1.1.1.35
   H(+) + NADH(2-) + 3-oxodecanoyl-CoA <-> (S)-3-hydroxydecanoyl-CoA + NAD(+)  (intracellular)
   Genes: VS_0041 or VS_0865

19. (S)-Hydroxydecanoyl-CoA hydro-lyase, EC 4.2.1.17, 4.2.1.74
   H2O + trans-dec-2-enoyl-CoA <-> (S)-3-hydroxydecanoyl-CoA  (intracellular)
   Genes: VS_0041 or VS_0865 or MetaCyc_GH64_3586_MONOMER

20. (S)-3-hydroxydodecanoyl-CoA:NAD+ oxidoreductase, EC 1.1.1.211, 1.1.1.35
   H(+) + NADH(2-) + 3-oxolauroyl-CoA <-> (S)-3-hydroxylauroyl-CoA + NAD(+)  (intracellular)
   Genes: VS_0041 or VS_0865

21. (S)-3-Hydroxydodecanoyl-CoA hydro-lyase, EC 4.2.1.17, 4.2.1.74
   H2O + trans-dodec-2-enoyl-CoA(4-) <-> (S)-3-hydroxylauroyl-CoA  (intracellular)
   Genes: VS_0041 or VS_0865

22. (S)-3-Hydroxytetradecanoyl-CoA:NAD+ oxidoreductase, EC 1.1.1.211, 1.1.1.35
   H(+) + NADH(2-) + 3-oxotetradecanoyl-CoA <-> (S)-3-hydroxytetradecanoyl-CoA + NAD(+)  (intracellular)
   Genes: VS_0041 or VS_0865

23. (S)-3-Hydroxytetradecanoyl-CoA hydro-lyase, EC 4.2.1.17, 4.2.1.74
   H2O + trans-tetradec-2-enoyl-CoA <-> (S)-3-hydroxytetradecanoyl-CoA  (intracellular)
   Genes: VS_0041 or VS_0865

24. (S)-3-Hydroxyhexadecanoyl-CoA:NAD+ oxidoreductase, EC 1.1.1.211, 1.1.1.35
   H(+) + NADH(2-) + 3-oxopalmitoyl-CoA(4-) <-> NAD(+) + (S)-3-hydroxypalmitoyl-CoA  (intracellular)
   Genes: VS_0041 or VS_0865

25. (S)-3-Hydroxyhexadecanoyl-CoA hydro-lyase, EC 4.2.1.17, 4.2.1.74
   H2O + (E)-hexadec-2-enoyl-CoA <-> (S)-3-hydroxypalmitoyl-CoA  (intracellular)
   Genes: VS_0041 or VS_0865

Genes: VS_II0585, VS_0040, VS_0864, VS_0041, VS_0865, MetaCyc_GH64_3586_MONOMER, VS_1148, VS_2166, VS_II0759, VS_0387, VS_2220, MetaCyc_GH64_1118_MONOMER, MetaCyc_GH64_2154_MONOMER, VS_2322